NP_bin_2_pep (JianfengLiu1/Biohydrogen_GEMs_iMeta): Cell Envelope Biosynthesis
Organism: an organism or community that the file does not name
36 reactions and 13 genes.
The model file names no subsystems; reactions are grouped by the subsystem or pathway that their identifiers have in BiGG, VMH, KEGG or MetaCyc, so a group may be only a fragment of its pathway.

1. 3-hydroxyacyl-[acyl-carrier-protein] dehydratase (n-C8:0), EC 2.3.1.-, 2.3.1.85, 2.3.1.86, 4.2.1.58, 4.2.1.59, 4.2.1.61
   (R)-3-Hydroxyoctanoyl-[acyl-carrier protein] → H2O + Trans-Oct-2-enoyl-[acyl-carrier protein]  (cytosol)

2. Enoyl-[acyl-carrier-protein] reductase (NADH) (n-C8:0), EC 2.3.1.-
   H+ + NADH + Trans-Oct-2-enoyl-[acyl-carrier protein] → NAD+ + Octanoyl-ACP (n-C8:0ACP)  (cytosol)
   Genes: NP_bin_2_GM001135

3. Fatty-acyl-ACP hydrolase, EC 3.1.2.21
   H2O + Octanoyl-ACP (n-C8:0ACP) → Acyl carrier protein + H+ + Octanoate (n-C8:0)  (cytosol)

4. Acyl-[acyl-carrier-protein] synthetase  (n-C14:1), EC 6.2.1.20
   Acyl carrier protein + ATP + Tetradecenoate (n-C14:1) → AMP + Diphosphate + Cis-tetradec-7-enoyl-[acyl-carrier protein] (n-C14:1)  (cytosol)
   Genes: NP_bin_2_GM000603

5. Fatty-acyl-ACP hydrolase, EC 3.1.2.14
   H2O + Cis-tetradec-7-enoyl-[acyl-carrier protein] (n-C14:1) → Acyl carrier protein + H+ + Tetradecenoate (n-C14:1)  (cytosol)

6. Acyl-[acyl-carrier-protein] synthetase  (n-C16:1)
   Acyl carrier protein + ATP + Hexadecenoate (n-C16:1) → AMP + Cis-hexadec-9-enoyl-[acyl-carrier protein] (n-C16:1) + Diphosphate  (cytosol)
   Genes: NP_bin_2_GM000603

7. Acyl-[acyl-carrier-protein] synthetase  (n-C12:0), EC 6.2.1.
   Acyl carrier protein + ATP + Dodecanoate (n-C12:0) → AMP + Dodecanoyl-ACP (n-C12:0ACP) + Diphosphate  (cytosol)
   Genes: NP_bin_2_GM000603

8. Acyl-[acyl-carrier-protein] synthetase  (n-C8:0), EC 6.2.1.
   Acyl carrier protein + ATP + Octanoate (n-C8:0) → AMP + Octanoyl-ACP (n-C8:0ACP) + Diphosphate  (cytosol)
   Genes: NP_bin_2_GM000603

9. D-alanine-D-alanine ligase (reversible), EC 6.3.2.4
   2 D-Alanine + ATP ⇌ ADP + D-Alanyl-D-alanine + H+ + Phosphate  (cytosol)
   Genes: NP_bin_2_GM000877

10. UDP-N-acetylmuramoyl-L-alanyl-D-glutamyl-meso-2,6-diaminopimeloyl-D-alanyl-D-alanine synthetase, EC 6.3.2.10
   D-Alanyl-D-alanine + ATP + UDP-N-acetylmuramoyl-L-alanyl-D-gamma-glutamyl-meso-2,6-diaminopimelate → ADP + H+ + Phosphate + UDP-N-acetylmuramoyl-L-alanyl-D-glutamyl-meso-2,6-diaminopimeloyl-D-alanyl-D-alanine  (cytosol)
   Genes: NP_bin_2_GM000315

11. Phospho-N-acetylmuramoyl-pentapeptide-transferase (meso-2,6-diaminopimelate), EC 2.7.8.13
   Undecaprenyl phosphate + UDP-N-acetylmuramoyl-L-alanyl-D-glutamyl-meso-2,6-diaminopimeloyl-D-alanyl-D-alanine → Undecaprenyl-diphospho-N-acetylmuramoyl-L-alanyl-D-glutamyl-meso-2,6-diaminopimeloyl-D-alanyl-D-alanine + UMP  (cytosol)
   Genes: NP_bin_2_GM001389

12. UDP-N-acetylglucosamine-N-acetylmuramyl-(pentapeptide)pyrophosphoryl-undecaprenol N-acetylglucosamine transferase, EC 2.4.1.227
   UDP-N-acetyl-D-glucosamine + Undecaprenyl-diphospho-N-acetylmuramoyl-L-alanyl-D-glutamyl-meso-2,6-diaminopimeloyl-D-alanyl-D-alanine → H+ + Undecaprenyl-diphospho-N-acetylmuramoyl-(N-acetylglucosamine)-L-ala-D-glu-meso-2,6-diaminopimeloyl-D-ala-D-ala + UDP  (cytosol)
   Genes: NP_bin_2_GM001392

13. Fatty-acid-CoA ligase (dodecanoate transport via vectoral Co-A coupling)
   ATP [cytosol] + CoA [cytosol] + Dodecanoate (n-C12:0) [periplasm] + H+ [periplasm] → AMP [cytosol] + Dodecanoyl-CoA (n-C12:0CoA) [cytosol] + H+ [cytosol] + Diphosphate [cytosol]
   Genes: NP_bin_2_GM000730

14. Fatty-acid-CoA thioesterase (dodecanoate), EC 3.1.2.2
   Dodecanoyl-CoA (n-C12:0CoA) + H2O → CoA + Dodecanoate (n-C12:0) + H+  (cytosol)

15. Fatty-acid-CoA ligase (tetradecanoate transport via vectoral Co-A coupling)
   ATP [cytosol] + CoA [cytosol] + H+ [periplasm] + Tetradecanoate (n-C14:0) [periplasm] → AMP [cytosol] + H+ [cytosol] + Diphosphate [cytosol] + Tetradecanoyl-CoA (n-C14:0CoA) [cytosol]
   Genes: NP_bin_2_GM000730

16. Fatty-acid-CoA thioesterase (tetradecanoate), EC 3.1.2.2
   H2O + Tetradecanoyl-CoA (n-C14:0CoA) → CoA + H+ + Tetradecanoate (n-C14:0)  (cytosol)

17. Fatty-acid-CoA ligase (tetradecenoate transport via vectoral Co-A coupling)
   ATP [cytosol] + CoA [cytosol] + H+ [periplasm] + Tetradecenoate (n-C14:1) [periplasm] → AMP [cytosol] + H+ [cytosol] + Diphosphate [cytosol] + Tetradecenoyl-CoA (n-C14:1CoA) [cytosol]
   Genes: NP_bin_2_GM000730

18. Fatty-acid-CoA ligase (hexadecanoate transport via vectoral Co-A coupling)
   ATP [cytosol] + CoA [cytosol] + H+ [periplasm] + Hexadecanoate (n-C16:0) [periplasm] → AMP [cytosol] + H+ [cytosol] + Palmitoyl-CoA (n-C16:0CoA) [cytosol] + Diphosphate [cytosol]
   Genes: NP_bin_2_GM000730

19. Fatty-acid-CoA thioesterase (hexadecanoate), EC 3.1.2.2, 3.1.2.22
   H2O + Palmitoyl-CoA (n-C16:0CoA) → CoA + H+ + Hexadecanoate (n-C16:0)  (cytosol)

20. Fatty-acid-CoA ligase (hexadecenoate transport via vectoral Co-A coupling)
   ATP [cytosol] + CoA [cytosol] + H+ [periplasm] + Hexadecenoate (n-C16:1) [periplasm] → AMP [cytosol] + H+ [cytosol] + Hexadecenoyl-CoA (n-C16:1CoA) [cytosol] + Diphosphate [cytosol]
   Genes: NP_bin_2_GM000730

21. Fatty-acid-CoA thioesterase (hexadecenoate)
   H2O + Hexadecenoyl-CoA (n-C16:1CoA) → CoA + H+ + Hexadecenoate (n-C16:1)  (cytosol)

22. Fatty-acid-CoA ligase (octadecanoate transport via vectoral Co-A coupling)
   ATP [cytosol] + CoA [cytosol] + H+ [periplasm] + Octadecanoate (n-C18:0) [periplasm] → AMP [cytosol] + H+ [cytosol] + Diphosphate [cytosol] + Stearoyl-CoA (n-C18:0CoA) [cytosol]
   Genes: NP_bin_2_GM000730

23. Fatty-acid-CoA thioesterase (octadecanoate), EC 3.1.2.2
   H2O + Stearoyl-CoA (n-C18:0CoA) → CoA + H+ + Octadecanoate (n-C18:0)  (cytosol)

24. Fatty-acid-CoA ligase (octadecenoate transport via vectoral Co-A coupling)
   ATP [cytosol] + CoA [cytosol] + H+ [periplasm] + Octadecenoate (n-C18:1) [periplasm] → AMP [cytosol] + H+ [cytosol] + Octadecenoyl-CoA (n-C18:1CoA) [cytosol] + Diphosphate [cytosol]
   Genes: NP_bin_2_GM000730

25. Fatty-acid-CoA thioesterase (octadecenoate)
   H2O + Octadecenoyl-CoA (n-C18:1CoA) → CoA + H+ + Octadecenoate (n-C18:1)  (cytosol)

26. Fatty-acid-CoA ligase (hexanoate transport via vectoral Co-A coupling)
   ATP [cytosol] + CoA [cytosol] + H+ [periplasm] + Hexanoate (n-C6:0) [periplasm] → AMP [cytosol] + H+ [cytosol] + Hexanoyl-CoA (n-C6:0CoA) [cytosol] + Diphosphate [cytosol]
   Genes: NP_bin_2_GM000730

27. Fatty-acid-CoA ligase (octanoate transport via vectoral Co-A coupling)
   ATP [cytosol] + CoA [cytosol] + H+ [periplasm] + Octanoate (n-C8:0) [periplasm] → AMP [cytosol] + H+ [cytosol] + Octanoyl-CoA (n-C8:0CoA) [cytosol] + Diphosphate [cytosol]
   Genes: NP_bin_2_GM000730

28. Glutamate racemase, EC 5.1.1.3
   D-Glutamate ⇌ L-Glutamate  (cytosol)
   Genes: NP_bin_2_GM001269

29. UDP-N-acetylmuramoyl-L-alanine synthetase, EC 6.3.2.8
   L-Alanine + ATP + UDP-N-acetylmuramate → ADP + H+ + Phosphate + UDP-N-acetylmuramoyl-L-alanine  (cytosol)
   Genes: NP_bin_2_GM001393

30. UDP-N-acetylmuramoyl-L-alanyl-D-glutamate synthetase, EC 6.3.2.9
   ATP + D-Glutamate + UDP-N-acetylmuramoyl-L-alanine → ADP + H+ + Phosphate + UDP-N-acetylmuramoyl-L-alanyl-D-glutamate  (cytosol)
   Genes: NP_bin_2_GM001390

31. UDP-N-acetylmuramoyl-L-alanyl-D-glutamyl-meso-2,6-diaminopimelate synthetase, EC 6.3.2.13
   Meso-2,6-Diaminoheptanedioate + ATP + UDP-N-acetylmuramoyl-L-alanyl-D-glutamate → ADP + H+ + Phosphate + UDP-N-acetylmuramoyl-L-alanyl-D-gamma-glutamyl-meso-2,6-diaminopimelate  (cytosol)
   Genes: NP_bin_2_GM001388

32. Undecaprenyl-diphosphatase
   H2O + Undecaprenyl diphosphate → H+ + Phosphate + Undecaprenyl phosphate  (cytosol)
   Genes: NP_bin_2_GM000789

33. Undecaprenyl-diphosphatase (periplasm)
   H2O + Undecaprenyl diphosphate → H+ + Phosphate + Undecaprenyl phosphate  (extracellular space)
   Genes: NP_bin_2_GM000789

34. Glutamine-fructose-6-phosphate transaminase, EC 2.6.1.16
   D-Fructose 6-phosphate + L-Glutamine → D-Glucosamine 6-phosphate + L-Glutamate  (cytosol)

35. GDP-mannose phyrophosphatase, EC 3.6.1.-, 3.6.1.21
   GDP-D-mannose + H2O → GMP + 2 H+ + D-Mannose 1-phosphate  (cytosol)

36. Mannose-1-phosphate guanylyltransferase (GDP), EC 2.7.7.22
   GDP + H+ + D-Mannose 1-phosphate → GDP-D-mannose + Phosphate  (cytosol)
   Genes: NP_bin_2_GM001189